# Citrate cycle (TCA cycle) - Wolbachia endosymbiont of Drosophila innubila
KEGG pathway weh00020
Organism: Wolbachia endosymbiont of Drosophila innubila (Prokaryotes > Bacteria > Alphaproteobacteria > Wolbachia)
Projected from a reference pathway through KEGG orthologs, so not all of it need apply to this organism.
Class: Metabolism > Carbohydrate metabolism

The citrate cycle (TCA cycle, Krebs cycle) is an important aerobic pathway for the final steps of the oxidation of carbohydrates and fatty acids. The cycle starts with acetyl-CoA, the activated form of acetate, derived from glycolysis and pyruvate oxidation for carbohydrates and from beta oxidation of fatty acids. The two-carbon acetyl group in acetyl-CoA is transferred to the four-carbon compound of oxaloacetate to form the six-carbon compound of citrate. In a series of reactions two carbons in citrate are oxidized to CO2 and the reaction pathway supplies NADH for use in the oxidative phosphorylation and other metabolic processes. The pathway also supplies important precursor metabolites including 2-oxoglutarate. At the end of the cycle the remaining four-carbon part is transformed back to oxaloacetate. According to the genome sequence data, many organisms seem to lack genes for the full cycle, but contain genes for specific segments.

[Citrate cycle (TCA cycle, Krebs cycle) (module M00009, complete in this genome)]
Step 1: Acetyl-CoA + Oxaloacetate <=> Citrate. Citrate + CoA <=> Acetyl-CoA + H2O + Oxaloacetate (R00351, EC 2.3.3.1). Catalysed by citrate synthase: J4T77_05860.
Step 2: Citrate <=> Isocitrate. Citrate <=> cis-Aconitate + H2O (R01325, EC 4.2.1.3). Catalysed by aconitate hydratase: acnA (J4T77_00510). Then: Isocitrate <=> cis-Aconitate + H2O (R01900, EC 4.2.1.3). Catalysed by aconitate hydratase: acnA. Alternatively: Citrate <=> Isocitrate (R01324, EC 4.2.1.3). Catalysed by aconitate hydratase: acnA.
Step 3: Isocitrate => 2-Oxoglutarate. Isocitrate + NADP+ <=> Oxalosuccinate + NADPH + H+ (R01899, EC 1.1.1.42). Catalysed by isocitrate dehydrogenase: icd (J4T77_04085). Then: Oxalosuccinate <=> 2-Oxoglutarate + CO2 (R00268, EC 1.1.1.42). Catalysed by isocitrate dehydrogenase: icd. Alternatively: Isocitrate + NADP+ <=> 2-Oxoglutarate + CO2 + NADPH + H+ (R00267, EC 1.1.1.42). Catalysed by isocitrate dehydrogenase: icd.
Step 4: 2-Oxoglutarate + Enzyme N6-(lipoyl)lysine => [Dihydrolipoyllysine-residue succinyltransferase] S-succinyldihydrolipoyllysine. 2-Oxoglutarate + Thiamin diphosphate <=> 3-Carboxy-1-hydroxypropyl-ThPP + CO2 (R00621, EC 1.2.4.2). Catalysed by 2-oxoglutarate dehydrogenase E1 component: J4T77_06625. Then: 3-Carboxy-1-hydroxypropyl-ThPP + Enzyme N6-(lipoyl)lysine <=> [Dihydrolipoyllysine-residue succinyltransferase] S-succinyldihydrolipoyllysine + Thiamin diphosphate (R03316, EC 1.2.4.2). Catalysed by 2-oxoglutarate dehydrogenase E1 component: J4T77_06625. Alternatively: 2-Oxoglutarate + Enzyme N6-(lipoyl)lysine <=> [Dihydrolipoyllysine-residue succinyltransferase] S-succinyldihydrolipoyllysine + CO2 (R01700, EC 1.2.4.2). Catalysed by 2-oxoglutarate dehydrogenase E1 component: J4T77_06625.
Step 5: [Dihydrolipoyllysine-residue succinyltransferase] S-succinyldihydrolipoyllysine <=> Succinyl-CoA + Enzyme N6-(dihydrolipoyl)lysine. Succinyl-CoA + Enzyme N6-(dihydrolipoyl)lysine <=> CoA + [Dihydrolipoyllysine-residue succinyltransferase] S-succinyldihydrolipoyllysine (R02570, EC 2.3.1.61). Catalysed by 2-oxoglutarate dehydrogenase E2 component (dihydrolipoamide succinyltransferase): odhB (J4T77_01660).
Step 6: Enzyme N6-(dihydrolipoyl)lysine <=> Enzyme N6-(lipoyl)lysine. Enzyme N6-(dihydrolipoyl)lysine + NAD+ <=> Enzyme N6-(lipoyl)lysine + NADH + H+ (R07618, EC 1.8.1.4). Catalysed by dihydrolipoyl dehydrogenase: lpdA (J4T77_02145), lpdA (J4T77_03805).
Step 7: Succinyl-CoA <=> Succinate. ATP + Succinate + CoA <=> ADP + Orthophosphate + Succinyl-CoA (R00405, EC 6.2.1.5). Catalysed by succinyl-CoA synthetase alpha subunit: sucD (J4T77_06145); succinyl-CoA synthetase beta subunit: sucC (J4T77_06150).
Step 8: Succinate <=> Fumarate. Quinone + Succinate <=> Hydroquinone + Fumarate (R02164, EC 1.3.5.1). Catalysed by succinate dehydrogenase flavoprotein subunit: J4T77_01465; succinate dehydrogenase iron-sulfur subunit: J4T77_03680; succinate dehydrogenase cytochrome b subunit: sdhC (J4T77_06215); succinate dehydrogenase membrane anchor subunit: sdhD (J4T77_06220).
Step 9: Fumarate <=> (S)-Malate. (S)-Malate <=> Fumarate + H2O (R01082, EC 4.2.1.2). Catalysed by fumarate hydratase, class II: fumC (J4T77_01200).
Step 10: (S)-Malate <=> Oxaloacetate. (S)-Malate + NAD+ <=> Oxaloacetate + NADH + H+ (R00342, EC 1.1.1.37). Catalysed by malate dehydrogenase: mdh (J4T77_04900).

[Pyruvate oxidation, pyruvate => acetyl-CoA (module M00307, complete in this genome)]
Step 1: Pyruvate + Thiamin diphosphate => 2-(alpha-Hydroxyethyl)thiamine diphosphate. Pyruvate + Thiamin diphosphate <=> 2-(alpha-Hydroxyethyl)thiamine diphosphate + CO2 (R00014, EC 1.2.4.1). Catalysed by pyruvate dehydrogenase E1 component subunit alpha: pdhA (J4T77_01550); pyruvate dehydrogenase E1 component subunit beta: J4T77_01280.
Step 2: 2-(alpha-Hydroxyethyl)thiamine diphosphate + Enzyme N6-(lipoyl)lysine <=> [Dihydrolipoyllysine-residue acetyltransferase] S-acetyldihydrolipoyllysine + Thiamin diphosphate (R03270, EC 1.2.4.1). Catalysed by pyruvate dehydrogenase E1 component subunit alpha: pdhA; pyruvate dehydrogenase E1 component subunit beta: J4T77_01280.
Step 3: [Dihydrolipoyllysine-residue acetyltransferase] S-acetyldihydrolipoyllysine <=> Acetyl-CoA + Enzyme N6-(dihydrolipoyl)lysine. Acetyl-CoA + Enzyme N6-(dihydrolipoyl)lysine <=> CoA + [Dihydrolipoyllysine-residue acetyltransferase] S-acetyldihydrolipoyllysine (R02569, EC 2.3.1.12). Catalysed by pyruvate dehydrogenase E2 component (dihydrolipoyllysine-residue acetyltransferase): J4T77_06105.
  Alternative to steps 1-3: Pyruvate => Acetyl-CoA. Pyruvate + CoA + NAD+ <=> Acetyl-CoA + CO2 + NADH + H+ (R00209, EC 1.2.1.104). Catalysed by pyruvate dehydrogenase E1 component subunit alpha: pdhA; pyruvate dehydrogenase E1 component subunit beta: J4T77_01280; dihydrolipoyl dehydrogenase: lpdA; pyruvate dehydrogenase E2 component (dihydrolipoyllysine-residue acetyltransferase): J4T77_06105.
Step 4: Enzyme N6-(dihydrolipoyl)lysine <=> Enzyme N6-(lipoyl)lysine. Reaction R07618 (lpdA), as in step 6 of module M00009.

[Compounds on the reference map, across all species]
Pyruvate; Acetyl-CoA; 2-Oxoglutarate; Oxaloacetate; Succinate; Thiamin diphosphate; Phosphoenolpyruvate; Succinyl-CoA; Fumarate; (S)-Malate; Citrate; Isocitrate; cis-Aconitate; 2-(alpha-Hydroxyethyl)thiamine diphosphate; Oxalosuccinate; 3-Carboxy-1-hydroxypropyl-ThPP; Enzyme N6-(lipoyl)lysine; Enzyme N6-(dihydrolipoyl)lysine; [Dihydrolipoyllysine-residue succinyltransferase] S-succinyldihydrolipoyllysine; [Dihydrolipoyllysine-residue acetyltransferase] S-acetyldihydrolipoyllysine

[Modules complete in this genome]
  Citrate cycle, first carbon oxidation, oxaloacetate => 2-oxoglutarate (M00010)
  Citrate cycle, second carbon oxidation, 2-oxoglutarate => oxaloacetate (M00011)
  Citrate cycle (TCA cycle, Krebs cycle) (M00009)
  Pyruvate oxidation, pyruvate => acetyl-CoA (M00307)

[Related pathways]
  Glycolysis / Gluconeogenesis; Fatty acid biosynthesis; Oxidative phosphorylation; Arginine biosynthesis; Alanine, aspartate and glutamate metabolism; Valine, leucine and isoleucine degradation; D-Amino acid metabolism; Glyoxylate and dicarboxylate metabolism
